Vitamin A metabolism in Helicobacter pylori Hp H 30
Subsystem of AGORA2 Helicobacter pylori Hp H 30, a genome-scale metabolic model of Helicobacter pylori Hp H 30, version 2.01. It holds 4 reactions and 5 genes.
Reactions are grouped by the subsystem they have in other AGORA2 strains.

- NAD+ + All-trans-Retinol <-> H+ + NADH + All-trans-Retinal in the cytoplasm. Retinol Dehydrogenase (All-Trans) (EC 1.1.1.1, 1.1.1.105), encoded by AYS27_RS02600 or AYS27_RS07725.
- All-trans-Retinol <-> 11-cis-retinol in the cytoplasm. Retinol Isomerase (11-Cis) (EC 5.2.1.7), encoded by WP_000160995.1.
- Palmitoyl-CoA (n-C16:0CoA) + 11-cis-retinol <-> 11-Cis-Retinyl-Palmitate + CoA in the cytoplasm. Long-Chain-Alcohol O-Fatty-Acyltransferase (EC 2.3.1.75, 2.3.1.76, 2.3.1.135), encoded by WP_001191481.1 or AYS27_RS05295.
- Acyl coenzyme A + All-trans-Retinol <-> Retinyl Ester + CoA + H+ in the cytoplasm. Acyl-CoA:retinol O-acyltransferase, encoded by WP_001191481.1 or AYS27_RS05295.

Genes: WP_001191481.1, AYS27_RS05295, AYS27_RS02600, AYS27_RS07725, WP_000160995.1